One subsystem of iETEC_1333 (pascalaldo/bigg_models_data), a genome-scale metabolic model of an organism or community that the file does not name: 246 reactions and 24 genes (part 2 of 2).

124. 2-acyl-glycerophospho-ethanolamine acyltransferase (n-C18:1)
   octadecenoate (n-C18:1) + 2-Acyl-sn-glycero-3-phosphoethanolamine (n-C18:1) + ATP => AMP + Diphosphate + phosphatidylethanolamine (dioctadec-11-enoyl, n-C18:1)  (cytosol)
   Genes: ETEC_3023

125. 2-acyl-glycerophospho-glycerol acyltransferase (n-C18:1)
   2-Acyl-sn-glycero-3-phosphoglycerol (n-C18:1) + octadecenoate (n-C18:1) + ATP => Phosphatidylglycerol (dioctadec-11-enoyl, n-C18:1) + AMP + Diphosphate  (cytosol)
   Genes: ETEC_3023

126. aldose reductase (acetol)
   NADH + Acetol + H+ => (R)-Propane-1,2-diol + NAD+  (cytosol)
   Genes: ETEC_4214

127. Glycerophosphodiester phosphodiesterase (Glycerophosphocholine), EC 3.1.4.2, 3.1.4.46
   sn-Glycero-3-phosphocholine + H2O => H+ + Glycerol 3-phosphate + Choline  (cytosol)
   Genes: ETEC_3695

128. Glycerophosphodiester phosphodiesterase (Glycerophosphocholine), EC 3.1.4.2, 3.1.4.46
   sn-Glycero-3-phosphocholine + H2O => Glycerol 3-phosphate + Choline + H+  (periplasm)
   Genes: ETEC_2372

129. Glycerophosphodiester phosphodiesterase (Glycerophosphoserine), EC 3.1.4.46
   Glycerophosphoserine + H2O => L-Serine + Glycerol 3-phosphate + H+  (cytosol)
   Genes: ETEC_3695

130. Glycerophosphodiester phosphodiesterase (Glycerophosphoserine), EC 3.1.4.46
   H2O + Glycerophosphoserine => Glycerol 3-phosphate + L-Serine + H+  (periplasm)
   Genes: ETEC_2372

131. Glycerophosphodiester phosphodiesterase (Glycerophosphoinositol), EC 3.1.4.44
   H2O + sn-Glycero-3-phospho-1-inositol => Glycerol 3-phosphate + myo-Inositol + H+  (cytosol)
   Genes: ETEC_3695

132. Glycerophosphodiester phosphodiesterase (Glycerophosphoinositol), EC 3.1.4.44
   H2O + sn-Glycero-3-phospho-1-inositol => Glycerol 3-phosphate + myo-Inositol + H+  (periplasm)
   Genes: ETEC_2372

133. Lysophospholipase L2 (2-acylglycerophosphotidate, n-C12:0), EC 3.1.1.5
   H2O + 2-dodecanoyl-sn-glycerol 3-phosphate => Glycerol 3-phosphate + Dodecanoate (n-C12:0) + 2 H+  (cytosol)
   Genes: ETEC_4102

134. Lysophospholipase L2 (2-acylglycerophosphotidate, n-C14:0), EC 3.1.1.5
   2-tetradecanoyl-sn-glycerol 3-phosphate + H2O => Glycerol 3-phosphate + tetradecanoate (n-C14:0) + 2 H+  (cytosol)
   Genes: ETEC_4102

135. Lysophospholipase L2 (2-acylglycerophosphotidate, n-C14:1), EC 3.1.1.5
   2-tetradec-7-enoyl-sn-glycerol 3-phosphate + H2O => Glycerol 3-phosphate + tetradecenoate (n-C14:1) + 2 H+  (cytosol)
   Genes: ETEC_4102

136. Lysophospholipase L2 (2-acylglycerophosphotidate, n-C16:0), EC 3.1.1.5
   2-hexadecanoyl-sn-glycerol 3-phosphate + H2O => Hexadecanoate (n-C16:0) + Glycerol 3-phosphate + 2 H+  (cytosol)
   Genes: ETEC_4102

137. Lysophospholipase L2 (2-acylglycerophosphotidate, n-C16:1)
   2-hexadec-9-enoyl-sn-glycerol 3-phosphate + H2O => Glycerol 3-phosphate + Hexadecenoate (n-C16:1) + 2 H+  (cytosol)
   Genes: ETEC_4102

138. Lysophospholipase L2 (2-acylglycerophosphotidate, n-C18:0), EC 3.1.1.5
   2-octadecanoyl-sn-glycerol 3-phosphate + H2O => octadecanoate (n-C18:0) + Glycerol 3-phosphate + 2 H+  (cytosol)
   Genes: ETEC_4102

139. Lysophospholipase L2 (2-acylglycerophosphotidate, n-C18:1)
   2-octadec-11-enoyl-sn-glycerol 3-phosphate + H2O => octadecenoate (n-C18:1) + Glycerol 3-phosphate + 2 H+  (cytosol)
   Genes: ETEC_4102

140. Lysophospholipase L2 (2-acylglycerophosphoethanolamine, n-C12:0)
   2-Acyl-sn-glycero-3-phosphoethanolamine (n-C12:0) + H2O => sn-Glycero-3-phosphoethanolamine + Dodecanoate (n-C12:0) + H+  (cytosol)
   Genes: ETEC_4102

141. Lysophospholipase L2 (2-acylglycerophosphoethanolamine, n-C14:0)
   2-Acyl-sn-glycero-3-phosphoethanolamine (n-C14:0) + H2O => sn-Glycero-3-phosphoethanolamine + tetradecanoate (n-C14:0) + H+  (cytosol)
   Genes: ETEC_4102

142. Lysophospholipase L2 (2-acylglycerophosphoethanolamine, n-C14:1)
   H2O + 2-Acyl-sn-glycero-3-phosphoethanolamine (n-C14:1) => sn-Glycero-3-phosphoethanolamine + tetradecenoate (n-C14:1) + H+  (cytosol)
   Genes: ETEC_4102

143. Lysophospholipase L2 (2-acylglycerophosphoethanolamine, n-C16:0), EC 3.1.1.5
   2-Acyl-sn-glycero-3-phosphoethanolamine (n-C16:0) + H2O => Hexadecanoate (n-C16:0) + sn-Glycero-3-phosphoethanolamine + H+  (cytosol)
   Genes: ETEC_4102

144. Lysophospholipase L2 (2-acylglycerophosphoethanolamine, n-C16:1)
   H2O + 2-Acyl-sn-glycero-3-phosphoethanolamine (n-C16:1) => Hexadecenoate (n-C16:1) + sn-Glycero-3-phosphoethanolamine + H+  (cytosol)
   Genes: ETEC_4102

145. Lysophospholipase L2 (2-acylglycerophosphoethanolamine, n-C18:0), EC 3.1.1.5
   2-Acyl-sn-glycero-3-phosphoethanolamine (n-C18:0) + H2O => octadecanoate (n-C18:0) + sn-Glycero-3-phosphoethanolamine + H+  (cytosol)
   Genes: ETEC_4102

146. Lysophospholipase L2 (2-acylglycerophosphoethanolamine, n-C18:1)
   H2O + 2-Acyl-sn-glycero-3-phosphoethanolamine (n-C18:1) => octadecenoate (n-C18:1) + sn-Glycero-3-phosphoethanolamine + H+  (cytosol)
   Genes: ETEC_4102

147. Lysophospholipase L2 (2-acylglycerophosphoglycerol, n-C12:0)
   2-Acyl-sn-glycero-3-phosphoglycerol (n-C12:0) + H2O => Glycerophosphoglycerol + Dodecanoate (n-C12:0) + H+  (cytosol)
   Genes: ETEC_4102

148. Lysophospholipase L2 (2-acylglycerophosphoglycerol, n-C14:0)
   2-Acyl-sn-glycero-3-phosphoglycerol (n-C14:0) + H2O => Glycerophosphoglycerol + tetradecanoate (n-C14:0) + H+  (cytosol)
   Genes: ETEC_4102

149. Lysophospholipase L2 (2-acylglycerophosphoglycerol, n-C14:1)
   2-Acyl-sn-glycero-3-phosphoglycerol (n-C14:1) + H2O => Glycerophosphoglycerol + tetradecenoate (n-C14:1) + H+  (cytosol)
   Genes: ETEC_4102

150. Lysophospholipase L2 (2-acylglycerophosphoglycerol, n-C16:0)
   2-Acyl-sn-glycero-3-phosphoglycerol (n-C16:0) + H2O => Hexadecanoate (n-C16:0) + Glycerophosphoglycerol + H+  (cytosol)
   Genes: ETEC_4102

151. Lysophospholipase L2 (2-acylglycerophosphoglycerol, n-C16:1)
   H2O + 2-Acyl-sn-glycero-3-phosphoglycerol (n-C16:1) => Glycerophosphoglycerol + Hexadecenoate (n-C16:1) + H+  (cytosol)
   Genes: ETEC_4102

152. Lysophospholipase L2 (2-acylglycerophosphoglycerol, n-C18:0)
   2-Acyl-sn-glycero-3-phosphoglycerol (n-C18:0) + H2O => octadecanoate (n-C18:0) + Glycerophosphoglycerol + H+  (cytosol)
   Genes: ETEC_4102

153. Lysophospholipase L2 (2-acylglycerophosphoglycerol, n-C18:1)
   2-Acyl-sn-glycero-3-phosphoglycerol (n-C18:1) + H2O => octadecenoate (n-C18:1) + Glycerophosphoglycerol + H+  (cytosol)
   Genes: ETEC_4102

154. phosphatidylglycerol phosphate phosphatase (periplasm, n-C14:0), EC 3.1.3.27
   Phosphatidylglycerophosphate (didodecanoyl, n-C12:0) + H2O => Phosphate + Phosphatidylglycerol (didodecanoyl, n-C12:0)  (periplasm)
   Genes: ETEC_0471 or ETEC_1382

155. cardiolipin synthase (periplasmic, n-C12:0)
   2 Phosphatidylglycerol (didodecanoyl, n-C12:0) <=> Glycerol + cardiolipin (tetradodecanoyl, n-C12:0)  (periplasm)
   Genes: ETEC_0856 or ETEC_1351

156. cardiolipin hydrolase (periplasm, n-C12:0)
   H2O + cardiolipin (tetradodecanoyl, n-C12:0) => 1,2-didodecanoyl-sn-glycerol 3-phosphate + Phosphatidylglycerol (didodecanoyl, n-C12:0) + H+  (periplasm)

157. Phosphatidate phosphatase (periplasmic, n-C12:0)
   1,2-didodecanoyl-sn-glycerol 3-phosphate + H2O => Phosphate + 1,2-Diacyl-sn-glycerol (didodecanoyl, n-C12:0)  (periplasm)
   Genes: ETEC_1382

158. Phospholipase A1 (phosphatidate, n-C12:0) (periplasm), EC 3.1.1.32
   1,2-didodecanoyl-sn-glycerol 3-phosphate + H2O => 2-dodecanoyl-sn-glycerol 3-phosphate + Dodecanoate (n-C12:0)  (periplasm)
   Genes: ETEC_4099

159. Phospholipase A2 (phosphatidate, n-C12:0) (periplasm), EC 3.1.1.4
   1,2-didodecanoyl-sn-glycerol 3-phosphate + H2O => 1-dodecanoyl-sn-glycerol 3-phosphate + Dodecanoate (n-C12:0) + H+  (periplasm)
   Genes: ETEC_4099

160. Lysophospholipase L1 (2-acylglycerophosphotidate, n-C12:0) (periplasm), EC 3.1.1.5
   1-dodecanoyl-sn-glycerol 3-phosphate + H2O => Glycerol 3-phosphate + Dodecanoate (n-C12:0) + H+  (periplasm)
   Genes: ETEC_0546

161. Phospholipase A1 (phosphatidylglycerol, n-C12:0) (periplasm)
   H2O + Phosphatidylglycerol (didodecanoyl, n-C12:0) => 2-Acyl-sn-glycero-3-phosphoglycerol (n-C12:0) + Dodecanoate (n-C12:0) + H+  (periplasm)
   Genes: ETEC_4099

162. Phospholipase A2 (phosphatidylglycerol, n-C12:0) (periplasm)
   H2O + Phosphatidylglycerol (didodecanoyl, n-C12:0) => Dodecanoate (n-C12:0) + 1-Acyl-sn-glycero-3-phosphoglycerol (n-C12:0) + H+  (periplasm)
   Genes: ETEC_4099

163. Lysophospholipase L1 (2-acylglycerophosphoglycerol, n-C12:0) (periplasm)
   1-Acyl-sn-glycero-3-phosphoglycerol (n-C12:0) + H2O => Dodecanoate (n-C12:0) + Glycerophosphoglycerol + H+  (periplasm)
   Genes: ETEC_0546

164. Glycerophosphodiester phosphodiesterase (Glycerophosphoglycerol), EC 3.1.4.46
   Glycerophosphoglycerol + H2O => Glycerol 3-phosphate + Glycerol + H+  (periplasm)
   Genes: ETEC_2372

165. cardiolipin synthase (periplasmic, n-C14:0)
   2 Phosphatidylglycerol (ditetradecanoyl, n-C14:0) <=> cardiolipin (tetratetradecanoyl, n-C14:0) + Glycerol  (periplasm)
   Genes: ETEC_1351 or ETEC_0856

166. cardiolipin hydrolase (periplasm, n-C14:0)
   cardiolipin (tetratetradecanoyl, n-C14:0) + H2O => Phosphatidylglycerol (ditetradecanoyl, n-C14:0) + 1,2-ditetradecanoyl-sn-glycerol 3-phosphate + H+  (periplasm)

167. Phosphatidate phosphatase (periplasmic, n-C14:0)
   H2O + 1,2-ditetradecanoyl-sn-glycerol 3-phosphate => Phosphate + 1,2-Diacyl-sn-glycerol (ditetradecanoyl, n-C14:0)  (periplasm)
   Genes: ETEC_1382

168. Phospholipase A1 (phosphatidate, n-C14:0) (periplasm), EC 3.1.1.32
   H2O + 1,2-ditetradecanoyl-sn-glycerol 3-phosphate => 2-tetradecanoyl-sn-glycerol 3-phosphate + tetradecanoate (n-C14:0)  (periplasm)
   Genes: ETEC_4099

169. Phospholipase A2 (phosphatidate, n-C14:0) (periplasm), EC 3.1.1.4
   H2O + 1,2-ditetradecanoyl-sn-glycerol 3-phosphate => 1-tetradecanoyl-sn-glycerol 3-phosphate + tetradecanoate (n-C14:0) + H+  (periplasm)
   Genes: ETEC_4099

170. Lysophospholipase L1 (2-acylglycerophosphotidate, n-C14:0) (periplasm), EC 3.1.1.5
   H2O + 1-tetradecanoyl-sn-glycerol 3-phosphate => Glycerol 3-phosphate + tetradecanoate (n-C14:0) + H+  (periplasm)
   Genes: ETEC_0546

171. Phospholipase A1 (phosphatidylglycerol, n-C14:0) (periplasm)
   Phosphatidylglycerol (ditetradecanoyl, n-C14:0) + H2O => 2-Acyl-sn-glycero-3-phosphoglycerol (n-C14:0) + tetradecanoate (n-C14:0) + H+  (periplasm)
   Genes: ETEC_4099

172. Phospholipase A2 (phosphatidylglycerol, n-C14:0) (periplasm)
   Phosphatidylglycerol (ditetradecanoyl, n-C14:0) + H2O => 1-Acyl-sn-glycero-3-phosphoglycerol (n-C14:0) + tetradecanoate (n-C14:0) + H+  (periplasm)
   Genes: ETEC_4099

173. Lysophospholipase L1 (2-acylglycerophosphoglycerol, n-C14:0) (periplasm)
   1-Acyl-sn-glycero-3-phosphoglycerol (n-C14:0) + H2O => Glycerophosphoglycerol + tetradecanoate (n-C14:0) + H+  (periplasm)
   Genes: ETEC_0546

174. cardiolipin synthase (periplasmic, n-C14:1)
   2 Phosphatidylglycerol (ditetradec-7-enoyl, n-C14:1) <=> Glycerol + cardiolipin (tetratetradec-7-enoyl, n-C14:1)  (periplasm)
   Genes: ETEC_0856 or ETEC_1351

175. cardiolipin hydrolase (periplasm, n-C14:1)
   cardiolipin (tetratetradec-7-enoyl, n-C14:1) + H2O => 1,2-ditetradec-7-enoyl-sn-glycerol 3-phosphate + Phosphatidylglycerol (ditetradec-7-enoyl, n-C14:1) + H+  (periplasm)

176. Phosphatidate phosphatase (periplasmic, n-C14:1)
   1,2-ditetradec-7-enoyl-sn-glycerol 3-phosphate + H2O => Phosphate + 1,2-Diacyl-sn-glycerol (ditetradec-7-enoyl, n-C14:1)  (periplasm)
   Genes: ETEC_1382

177. Phospholipase A1 (phosphatidate, n-C14:1) (periplasm), EC 3.1.1.32
   1,2-ditetradec-7-enoyl-sn-glycerol 3-phosphate + H2O => tetradecenoate (n-C14:1) + 2-tetradec-7-enoyl-sn-glycerol 3-phosphate  (periplasm)
   Genes: ETEC_4099

178. Phospholipase A2 (phosphatidate, n-C14:1) (periplasm), EC 3.1.1.4
   1,2-ditetradec-7-enoyl-sn-glycerol 3-phosphate + H2O => 1-tetradec-7-enoyl-sn-glycerol 3-phosphate + H+ + tetradecenoate (n-C14:1)  (periplasm)
   Genes: ETEC_4099

179. Lysophospholipase L1 (2-acylglycerophosphotidate, n-C14:1) (periplasm), EC 3.1.1.5
   1-tetradec-7-enoyl-sn-glycerol 3-phosphate + H2O => Glycerol 3-phosphate + tetradecenoate (n-C14:1) + H+  (periplasm)
   Genes: ETEC_0546

180. Phospholipase A1 (phosphatidylglycerol, n-C14:1) (periplasm)
   H2O + Phosphatidylglycerol (ditetradec-7-enoyl, n-C14:1) => 2-Acyl-sn-glycero-3-phosphoglycerol (n-C14:1) + H+ + tetradecenoate (n-C14:1)  (periplasm)
   Genes: ETEC_4099

181. Phospholipase A2 (phosphatidylglycerol, n-C14:1) (periplasm)
   H2O + Phosphatidylglycerol (ditetradec-7-enoyl, n-C14:1) => tetradecenoate (n-C14:1) + H+ + 1-Acyl-sn-glycero-3-phosphoglycerol (n-C14:1)  (periplasm)
   Genes: ETEC_4099

182. Lysophospholipase L1 (2-acylglycerophosphoglycerol, n-C14:1) (periplasm)
   H2O + 1-Acyl-sn-glycero-3-phosphoglycerol (n-C14:1) => tetradecenoate (n-C14:1) + Glycerophosphoglycerol + H+  (periplasm)
   Genes: ETEC_0546

183. cardiolipin synthase (periplasmic, n-C16:0)
   2 Phosphatidylglycerol (dihexadecanoyl, n-C16:0) <=> Glycerol + cardiolipin (tetrahexadecanoyl, n-C16:0)  (periplasm)
   Genes: ETEC_0856 or ETEC_1351

184. cardiolipin hydrolase (periplasm, n-C16:0)
   cardiolipin (tetrahexadecanoyl, n-C16:0) + H2O => Phosphatidylglycerol (dihexadecanoyl, n-C16:0) + 1,2-dihexadecanoyl-sn-glycerol 3-phosphate + H+  (periplasm)

185. Phosphatidate phosphatase (periplasmic, n-C16:0), EC 3.1.3.4
   H2O + 1,2-dihexadecanoyl-sn-glycerol 3-phosphate => Phosphate + 1,2-Diacyl-sn-glycerol (dihexadecanoyl, n-C16:0)  (periplasm)
   Genes: ETEC_1382

186. Phospholipase A1 (phosphatidate, n-C16:0) (periplasm), EC 3.1.1.32
   H2O + 1,2-dihexadecanoyl-sn-glycerol 3-phosphate => Hexadecanoate (n-C16:0) + 2-hexadecanoyl-sn-glycerol 3-phosphate  (periplasm)
   Genes: ETEC_4099

187. Phospholipase A2 (phosphatidate, n-C16:0) (periplasm), EC 3.1.1.4
   H2O + 1,2-dihexadecanoyl-sn-glycerol 3-phosphate => 1-hexadecanoyl-sn-glycerol 3-phosphate + Hexadecanoate (n-C16:0) + H+  (periplasm)
   Genes: ETEC_4099

188. Lysophospholipase L1 (2-acylglycerophosphotidate, n-C16:0) (periplasm), EC 3.1.1.5
   1-hexadecanoyl-sn-glycerol 3-phosphate + H2O => Glycerol 3-phosphate + Hexadecanoate (n-C16:0) + H+  (periplasm)
   Genes: ETEC_0546

189. Phospholipase A1 (phosphatidylglycerol, n-C16:0) (periplasm)
   Phosphatidylglycerol (dihexadecanoyl, n-C16:0) + H2O => 2-Acyl-sn-glycero-3-phosphoglycerol (n-C16:0) + Hexadecanoate (n-C16:0) + H+  (periplasm)
   Genes: ETEC_4099

190. Phospholipase A2 (phosphatidylglycerol, n-C16:0) (periplasm)
   Phosphatidylglycerol (dihexadecanoyl, n-C16:0) + H2O => 1-Acyl-sn-glycero-3-phosphoglycerol (n-C16:0) + Hexadecanoate (n-C16:0) + H+  (periplasm)
   Genes: ETEC_4099

191. Lysophospholipase L1 (2-acylglycerophosphoglycerol, n-C16:0) (periplasm)
   H2O + 1-Acyl-sn-glycero-3-phosphoglycerol (n-C16:0) => Glycerophosphoglycerol + Hexadecanoate (n-C16:0) + H+  (periplasm)
   Genes: ETEC_0546

192. cardiolipin synthase (periplasmic, n-C16:1)
   2 Phosphatidylglycerol (dihexadec-9-enoyl, n-C16:1) <=> Glycerol + cardiolipin (tetrahexadec-9-enoyl, n-C16:1)  (periplasm)
   Genes: ETEC_1351 or ETEC_0856

193. cardiolipin hydrolase (periplasm, n-C16:1)
   cardiolipin (tetrahexadec-9-enoyl, n-C16:1) + H2O => Phosphatidylglycerol (dihexadec-9-enoyl, n-C16:1) + 1,2-dihexadec-9-enoyl-sn-glycerol 3-phosphate + H+  (periplasm)

194. Phosphatidate phosphatase (periplasmic, n-C16:1)
   1,2-dihexadec-9-enoyl-sn-glycerol 3-phosphate + H2O => 1,2-Diacyl-sn-glycerol (dihexadec-9-enoyl, n-C16:1) + Phosphate  (periplasm)
   Genes: ETEC_1382

195. Phospholipase A1 (phosphatidate, n-C16:1) (periplasm)
   H2O + 1,2-dihexadec-9-enoyl-sn-glycerol 3-phosphate => 2-hexadec-9-enoyl-sn-glycerol 3-phosphate + Hexadecenoate (n-C16:1)  (periplasm)
   Genes: ETEC_4099

196. Phospholipase A2 (phosphatidate, n-C16:1) (periplasm)
   1,2-dihexadec-9-enoyl-sn-glycerol 3-phosphate + H2O => Hexadecenoate (n-C16:1) + 1-hexadec-9-enoyl-sn-glycerol 3-phosphate + H+  (periplasm)
   Genes: ETEC_4099

197. Lysophospholipase L1 (2-acylglycerophosphotidate, n-C16:1) (periplasm)
   1-hexadec-9-enoyl-sn-glycerol 3-phosphate + H2O => Glycerol 3-phosphate + Hexadecenoate (n-C16:1) + H+  (periplasm)
   Genes: ETEC_0546

198. Phospholipase A1 (phosphatidylglycerol, n-C16:1) (periplasm)
   Phosphatidylglycerol (dihexadec-9-enoyl, n-C16:1) + H2O => Hexadecenoate (n-C16:1) + 2-Acyl-sn-glycero-3-phosphoglycerol (n-C16:1) + H+  (periplasm)
   Genes: ETEC_4099

199. Phospholipase A2 (phosphatidylglycerol, n-C16:1) (periplasm)
   Phosphatidylglycerol (dihexadec-9-enoyl, n-C16:1) + H2O => Hexadecenoate (n-C16:1) + 1-Acyl-sn-glycero-3-phosphoglycerol (n-C16:1) + H+  (periplasm)
   Genes: ETEC_4099

200. Lysophospholipase L1 (2-acylglycerophosphoglycerol, n-C16:1) (periplasm)
   H2O + 1-Acyl-sn-glycero-3-phosphoglycerol (n-C16:1) => Hexadecenoate (n-C16:1) + Glycerophosphoglycerol + H+  (periplasm)
   Genes: ETEC_0546

201. cardiolipin synthase (periplasmic, n-C18:0)
   2 Phosphatidylglycerol (dioctadecanoyl, n-C18:0) <=> cardiolipin (tetraoctadecanoyl, n-C18:0) + Glycerol  (periplasm)
   Genes: ETEC_0856 or ETEC_1351

202. cardiolipin hydrolase (periplasm, n-C18:0)
   H2O + cardiolipin (tetraoctadecanoyl, n-C18:0) => Phosphatidylglycerol (dioctadecanoyl, n-C18:0) + 1,2-dioctadecanoyl-sn-glycerol 3-phosphate + H+  (periplasm)

203. Phosphatidate phosphatase (periplasmic, n-C18:0)
   H2O + 1,2-dioctadecanoyl-sn-glycerol 3-phosphate => Phosphate + 1,2-Diacyl-sn-glycerol (dioctadecanoyl, n-C18:0)  (periplasm)
   Genes: ETEC_1382

204. Phospholipase A1 (phosphatidate, n-C18:0) (periplasm), EC 3.1.1.32
   H2O + 1,2-dioctadecanoyl-sn-glycerol 3-phosphate => octadecanoate (n-C18:0) + 2-octadecanoyl-sn-glycerol 3-phosphate  (periplasm)
   Genes: ETEC_4099

205. Phospholipase A2 (phosphatidate, n-C18:0) (periplasm), EC 3.1.1.4
   H2O + 1,2-dioctadecanoyl-sn-glycerol 3-phosphate => 1-octadecanoyl-sn-glycerol 3-phosphate + octadecanoate (n-C18:0) + H+  (periplasm)
   Genes: ETEC_4099

206. Lysophospholipase L1 (2-acylglycerophosphotidate, n-C18:0) (periplasm), EC 3.1.1.5
   H2O + 1-octadecanoyl-sn-glycerol 3-phosphate => Glycerol 3-phosphate + octadecanoate (n-C18:0) + H+  (periplasm)
   Genes: ETEC_0546

207. Phospholipase A1 (phosphatidylglycerol, n-C18:0) (periplasm)
   H2O + Phosphatidylglycerol (dioctadecanoyl, n-C18:0) => octadecanoate (n-C18:0) + 2-Acyl-sn-glycero-3-phosphoglycerol (n-C18:0) + H+  (periplasm)
   Genes: ETEC_4099

208. Phospholipase A2 (phosphatidylglycerol, n-C18:0) (periplasm)
   Phosphatidylglycerol (dioctadecanoyl, n-C18:0) + H2O => octadecanoate (n-C18:0) + 1-Acyl-sn-glycero-3-phosphoglycerol (n-C18:0) + H+  (periplasm)
   Genes: ETEC_4099

209. Lysophospholipase L1 (2-acylglycerophosphoglycerol, n-C18:0) (periplasm)
   1-Acyl-sn-glycero-3-phosphoglycerol (n-C18:0) + H2O => Glycerophosphoglycerol + octadecanoate (n-C18:0) + H+  (periplasm)
   Genes: ETEC_0546

210. cardiolipin synthase (periplasmic, n-C18:1)
   2 Phosphatidylglycerol (dioctadec-11-enoyl, n-C18:1) <=> cardiolipin (tetraoctadec-11-enoyl, n-C18:1) + Glycerol  (periplasm)
   Genes: ETEC_0856 or ETEC_1351

211. cardiolipin hydrolase (periplasm, n-C18:1)
   cardiolipin (tetraoctadec-11-enoyl, n-C18:1) + H2O => 1,2-dioctadec-11-enoyl-sn-glycerol 3-phosphate + Phosphatidylglycerol (dioctadec-11-enoyl, n-C18:1) + H+  (periplasm)

212. Phosphatidate phosphatase (periplasmic, n-C18:1)
   1,2-dioctadec-11-enoyl-sn-glycerol 3-phosphate + H2O => Phosphate + 1,2-Diacyl-sn-glycerol (dioctadec-11-enoyl, n-C18:1)  (periplasm)
   Genes: ETEC_1382

213. Phospholipase A1 (phosphatidate, n-C18:1) (periplasm)
   1,2-dioctadec-11-enoyl-sn-glycerol 3-phosphate + H2O => 2-octadec-11-enoyl-sn-glycerol 3-phosphate + octadecenoate (n-C18:1)  (periplasm)
   Genes: ETEC_4099

214. Phospholipase A2 (phosphatidate, n-C18:1) (periplasm)
   H2O + 1,2-dioctadec-11-enoyl-sn-glycerol 3-phosphate => octadecenoate (n-C18:1) + 1-octadec-11-enoyl-sn-glycerol 3-phosphate + H+  (periplasm)
   Genes: ETEC_4099

215. Lysophospholipase L1 (2-acylglycerophosphotidate, n-C18:1) (periplasm)
   1-octadec-11-enoyl-sn-glycerol 3-phosphate + H2O => Glycerol 3-phosphate + octadecenoate (n-C18:1) + H+  (periplasm)
   Genes: ETEC_0546

216. Phospholipase A1 (phosphatidylglycerol, n-C18:1) (periplasm)
   Phosphatidylglycerol (dioctadec-11-enoyl, n-C18:1) + H2O => octadecenoate (n-C18:1) + 2-Acyl-sn-glycero-3-phosphoglycerol (n-C18:1) + H+  (periplasm)
   Genes: ETEC_4099

217. Phospholipase A2 (phosphatidylglycerol, n-C18:1) (periplasm)
   Phosphatidylglycerol (dioctadec-11-enoyl, n-C18:1) + H2O => octadecenoate (n-C18:1) + 1-Acyl-sn-glycero-3-phosphoglycerol (n-C18:1) + H+  (periplasm)
   Genes: ETEC_4099

218. Lysophospholipase L1 (2-acylglycerophosphoglycerol, n-C18:1) (periplasm)
   1-Acyl-sn-glycero-3-phosphoglycerol (n-C18:1) + H2O => Glycerophosphoglycerol + octadecenoate (n-C18:1) + H+  (periplasm)
   Genes: ETEC_0546

219. phosphatidylglycerol phosphate phosphatase (periplasm, n-C14:0)
   Phosphatidylglycerophosphate (ditetradecanoyl, n-C14:0) + H2O => Phosphate + Phosphatidylglycerol (ditetradecanoyl, n-C14:0)  (periplasm)
   Genes: ETEC_0471 or ETEC_1382

220. phosphatidylglycerol phosphate phosphatase (periplasm, n-C14:1)
   H2O + Phosphatidylglycerophosphate (ditetradec-7-enoyl, n-C14:1) => Phosphate + Phosphatidylglycerol (ditetradec-7-enoyl, n-C14:1)  (periplasm)
   Genes: ETEC_0471 or ETEC_1382

221. phosphatidylglycerol phosphate phosphatase (periplasm, n-C16:0), EC 3.1.3.27
   H2O + Phosphatidylglycerophosphate (dihexadecanoyl, n-C16:0) => Phosphate + Phosphatidylglycerol (dihexadecanoyl, n-C16:0)  (periplasm)
   Genes: ETEC_0471 or ETEC_1382

222. phosphatidylglycerol phosphate phosphatase (periplasm, n-C16:1), EC 3.1.3.27
   H2O + Phosphatidylglycerophosphate (dihexadec-9-enoyl, n-C16:1) => Phosphate + Phosphatidylglycerol (dihexadec-9-enoyl, n-C16:1)  (periplasm)
   Genes: ETEC_0471 or ETEC_1382

223. phosphatidylglycerol phosphate phosphatase (periplasm, n-C18:0), EC 3.1.3.27
   Phosphatidylglycerophosphate (dioctadecanoyl, n-C18:0) + H2O => Phosphate + Phosphatidylglycerol (dioctadecanoyl, n-C18:0)  (periplasm)
   Genes: ETEC_0471 or ETEC_1382

224. phosphatidylglycerol phosphate phosphatase (periplasm, n-C18:1), EC 3.1.3.27
   Phosphatidylglycerophosphate (dioctadec-11-enoyl, n-C18:1) + H2O => Phosphate + Phosphatidylglycerol (dioctadec-11-enoyl, n-C18:1)  (periplasm)
   Genes: ETEC_0471 or ETEC_1382

225. Phospholipase A1 (phosphatidylethanolamine, n-C12:0) (periplasm)
   phosphatidylethanolamine (didodecanoyl, n-C12:0) + H2O => Dodecanoate (n-C12:0) + 2-Acyl-sn-glycero-3-phosphoethanolamine (n-C12:0) + H+  (periplasm)
   Genes: ETEC_4099

226. Phospholipase A1 (phosphatidylethanolamine, n-C14:0) (periplasm)
   phosphatidylethanolamine (ditetradecanoyl, n-C14:0) + H2O => 2-Acyl-sn-glycero-3-phosphoethanolamine (n-C14:0) + tetradecanoate (n-C14:0) + H+  (periplasm)
   Genes: ETEC_4099

227. Phospholipase A1 (phosphatidylethanolamine, n-C14:1) (periplasm)
   phosphatidylethanolamine (ditetradec-7-enoyl, n-C14:1) + H2O => 2-Acyl-sn-glycero-3-phosphoethanolamine (n-C14:1) + H+ + tetradecenoate (n-C14:1)  (periplasm)
   Genes: ETEC_4099

228. Phospholipase A1 (phosphatidylethanolamine, n-C16:0) (periplasm), EC 3.1.1.32
   H2O + phosphatidylethanolamine (dihexadecanoyl, n-C16:0) => 2-Acyl-sn-glycero-3-phosphoethanolamine (n-C16:0) + Hexadecanoate (n-C16:0) + H+  (periplasm)
   Genes: ETEC_4099

229. Phospholipase A1 (phosphatidylethanolamine, n-C16:1) (periplasm)
   H2O + phosphatidylethanolamine (dihexadec-9enoyl, n-C16:1) => Hexadecenoate (n-C16:1) + 2-Acyl-sn-glycero-3-phosphoethanolamine (n-C16:1) + H+  (periplasm)
   Genes: ETEC_4099

230. Phospholipase A1 (phosphatidylethanolamine, n-C18:0) (periplasm), EC 3.1.1.32
   phosphatidylethanolamine (dioctadecanoyl, n-C18:0) + H2O => octadecanoate (n-C18:0) + 2-Acyl-sn-glycero-3-phosphoethanolamine (n-C18:0) + H+  (periplasm)
   Genes: ETEC_4099

231. Phospholipase A1 (phosphatidylethanolamine, n-C18:1) (periplasm)
   H2O + phosphatidylethanolamine (dioctadec-11-enoyl, n-C18:1) => 2-Acyl-sn-glycero-3-phosphoethanolamine (n-C18:1) + octadecenoate (n-C18:1) + H+  (periplasm)
   Genes: ETEC_4099

232. Phospholipase A2 (phosphatidylethanolamine, n-C12:0) (periplasm)
   phosphatidylethanolamine (didodecanoyl, n-C12:0) + H2O => Dodecanoate (n-C12:0) + 1-Acyl-sn-glycero-3-phosphoethanolamine (n-C12:0) + H+  (periplasm)
   Genes: ETEC_4099

233. Lysophospholipase L1 (2-acylglycerophosphoethanolamine, n-C12:0) (periplasm)
   H2O + 1-Acyl-sn-glycero-3-phosphoethanolamine (n-C12:0) => Dodecanoate (n-C12:0) + sn-Glycero-3-phosphoethanolamine + H+  (periplasm)
   Genes: ETEC_0546

234. Glycerophosphodiester phosphodiesterase (Glycerophosphoethanolamine), EC 3.1.4.2, 3.1.4.46
   H2O + sn-Glycero-3-phosphoethanolamine => Glycerol 3-phosphate + Ethanolamine + H+  (periplasm)
   Genes: ETEC_2372

235. Phospholipase A2 (phosphatidylethanolamine, n-C14:0) (periplasm)
   phosphatidylethanolamine (ditetradecanoyl, n-C14:0) + H2O => 1-Acyl-sn-glycero-3-phosphoethanolamine (n-C14:0) + tetradecanoate (n-C14:0) + H+  (periplasm)
   Genes: ETEC_4099

236. Lysophospholipase L1 (2-acylglycerophosphoethanolamine, n-C14:0) (periplasm)
   H2O + 1-Acyl-sn-glycero-3-phosphoethanolamine (n-C14:0) => tetradecanoate (n-C14:0) + sn-Glycero-3-phosphoethanolamine + H+  (periplasm)
   Genes: ETEC_0546

237. Phospholipase A2 (phosphatidylethanolamine, n-C14:1) (periplasm)
   phosphatidylethanolamine (ditetradec-7-enoyl, n-C14:1) + H2O => H+ + 1-Acyl-sn-glycero-3-phosphoethanolamine (n-C14:1) + tetradecenoate (n-C14:1)  (periplasm)
   Genes: ETEC_4099

238. Lysophospholipase L1 (2-acylglycerophosphoethanolamine, n-C14:1) (periplasm)
   H2O + 1-Acyl-sn-glycero-3-phosphoethanolamine (n-C14:1) => tetradecenoate (n-C14:1) + sn-Glycero-3-phosphoethanolamine + H+  (periplasm)
   Genes: ETEC_0546

239. Phospholipase A2 (phosphatidylethanolamine, n-C16:0) (periplasm)
   H2O + phosphatidylethanolamine (dihexadecanoyl, n-C16:0) => 1-Acyl-sn-glycero-3-phosphoethanolamine (n-C16:0) + Hexadecanoate (n-C16:0) + H+  (periplasm)
   Genes: ETEC_4099

240. Lysophospholipase L1 (2-acylglycerophosphoethanolamine, n-C16:0) (periplasm)
   H2O + 1-Acyl-sn-glycero-3-phosphoethanolamine (n-C16:0) => Hexadecanoate (n-C16:0) + sn-Glycero-3-phosphoethanolamine + H+  (periplasm)
   Genes: ETEC_0546

241. Phospholipase A2 (phosphatidylethanolamine, n-C16:1) (periplasm)
   H2O + phosphatidylethanolamine (dihexadec-9enoyl, n-C16:1) => Hexadecenoate (n-C16:1) + 1-Acyl-sn-glycero-3-phosphoethanolamine (n-C16:1) + H+  (periplasm)
   Genes: ETEC_4099

242. Lysophospholipase L1 (2-acylglycerophosphoethanolamine, n-C16:1) (periplasm)
   H2O + 1-Acyl-sn-glycero-3-phosphoethanolamine (n-C16:1) => Hexadecenoate (n-C16:1) + sn-Glycero-3-phosphoethanolamine + H+  (periplasm)
   Genes: ETEC_0546

243. Phospholipase A2 (phosphatidylethanolamine, n-C18:0) (periplasm)
   phosphatidylethanolamine (dioctadecanoyl, n-C18:0) + H2O => 1-Acyl-sn-glycero-3-phosphoethanolamine (n-C18:0) + octadecanoate (n-C18:0) + H+  (periplasm)
   Genes: ETEC_4099

244. Lysophospholipase L1 (2-acylglycerophosphoethanolamine, n-C18:0) (periplasm)
   1-Acyl-sn-glycero-3-phosphoethanolamine (n-C18:0) + H2O => octadecanoate (n-C18:0) + sn-Glycero-3-phosphoethanolamine + H+  (periplasm)
   Genes: ETEC_0546

245. Phospholipase A2 (phosphatidylethanolamine, n-C18:1) (periplasm)
   H2O + phosphatidylethanolamine (dioctadec-11-enoyl, n-C18:1) => 1-Acyl-sn-glycero-3-phosphoethanolamine (n-C18:1) + octadecenoate (n-C18:1) + H+  (periplasm)
   Genes: ETEC_4099

246. Lysophospholipase L1 (2-acylglycerophosphoethanolamine, n-C18:1) (periplasm)
   1-Acyl-sn-glycero-3-phosphoethanolamine (n-C18:1) + H2O => octadecenoate (n-C18:1) + sn-Glycero-3-phosphoethanolamine + H+  (periplasm)
   Genes: ETEC_0546

Subsystem: Glycerophospholipid Metabolism